Methane metabolism in Listeria monocytogenes serotype 1/2a str. 10-1047
Subsystem of 1196190.3 (emmamglass/PATHGENN), a genome-scale metabolic model of Listeria monocytogenes serotype 1/2a str. 10-1047. It holds 7 reactions and 11 genes.
The model file names no subsystems; reactions are grouped by the subsystem or pathway that their identifiers have in BiGG, VMH, KEGG or MetaCyc, so a group may be only a fragment of its pathway.
Identifiers like lmn:LM5578_0394 are KEGG genes, often of other species, which seem to stand in for this genome's matching genes.

1. Fructose-Bisphosphate Aldolase, Putative (rxn31335_c), EC 4.1.2.13
   Glycerone-phosphate + Glyceraldehyde3-phosphate ⇌ D-fructose-1,6-bisphosphate  (cytosol)
   Genes: lmn:LM5578_0394 or lmo:lmo2134 or lmo:lmo2133

2. Fructose-1,6-Bisphosphatase, Putative / D-Fructose-1,6-Bisphosphate 1-Phosphohydrolase, Putative / Fbpase, Putative (rxn31218_c), EC 3.1.3.11
   D-fructose-1,6-bisphosphate + H2O ⇌ Phosphate + D-fructose-6-phosphate  (cytosol)
   Genes: lmo:lmo0830

3. D-Arabino-Hex-3-Ulose-6-Phosphate Isomerase (rxn03644_c), EC 5.3.1.27
   D-arabino-6-Phospho-hex-3-ulose ⇌ D-fructose-6-phosphate  (cytosol)
   Genes: jeo:JMA_08730 or ciu:G4D55_20120

4. Phosphofructokinase (rxn34257_c), EC 2.7.1.11
   ATP + D-fructose-6-phosphate ⇌ ADP + H+ + D-fructose-1,6-bisphosphate  (cytosol)
   Genes: lmo:lmo1571

5. (2S)-Lactyl-2-Diphospho-5'-Guanosine:7,8-Didemethyl-8-Hydroxy-5-Deazariboflavin Lactylphosphotransferase (rxn16235_c), EC 2.7.8.28
   7,8-didemethyl-8-hydroxy-5-deazariboflavin + lactyl-(2)-diphospho-(5')-guanosine → 10-[(2S,3S,4R)-5-{[(1S)-1-carboxylatoethyl phosphonato]oxy}-2,3,4-trihydroxypentyl]-8-hydroxy- 2,4-dioxo-2H,3H,4H,10H-pyrimido[4,5-b]quinolin-3-ide + H+ + GMP  (cytosol)
   Genes: mfv:Mfer_0319

6. 5,10-methylenetetrahydromethanopterin:glycine hydroxymethyltransferase (rxn15964_c), EC 2.1.2.-, 2.1.2.1
   H4MPT + L-Serine ⇌ 5,10-Methylenetetrahydromethanopterin + H2O + Glycine  (cytosol)
   Genes: lmo:lmo2539 or rgl:CS053_14505

7. S-FORMYLGLUTATHIONE-HYDROLASE-RXN (rxn38706_c), EC 3.1.2.12
   S-Formylglutathione + H2O ⇌ GSH + Formate + H+  (cytosol)
   Genes: oai:OLEAN_C09750

Genes: lmo:lmo0830, lmn:LM5578_0394, lmo:lmo2134, lmo:lmo2133, mfv:Mfer_0319, lmo:lmo2539, rgl:CS053_14505, oai:OLEAN_C09750, jeo:JMA_08730, ciu:G4D55_20120, lmo:lmo1571